GCA_000020225.1 (dienerlab/2026_strain_course): propanoyl CoA degradation I
Organism: an organism or community that the file does not name
4 reactions and 2 genes.

1. (R)-Methylmalonyl-CoA CoA-carbonylmutase, EC 5.4.99.2
   L-methylmalonyl-CoA <=> Succinyl-CoA  (cytosol)
   Genes: CP001071_1_1992
   KEGG R00833; MetaNetX MNXR101661

2. Propanoyl-CoA:carbon-dioxide ligase (ADP-forming), EC 6.4.1.3
   ATP + H2CO3 + Propionyl-CoA => Phosphate + H+ + ADP + D-methylmalonyl-CoA  (cytosol)
   Genes: CP001071_1_202
   KEGG R01859; MetaNetX MNXR103100

3. Methylmalonyl-CoA epimerase, EC 5.1.99.1
   L-methylmalonyl-CoA <=> D-methylmalonyl-CoA  (cytosol)
   KEGG R02765; MetaNetX MNXR101657

4. butanoyl-CoA:carbon-dioxide ligase (ADP-forming), EC 6.4.1.3
   4 H+ + ATP + H2CO3 + Butyryl-CoA => Phosphate + ADP + Ethylmalonyl-CoA  (cytosol)
   Genes: CP001071_1_202
   KEGG R08924; MetaNetX MNXR112415

Genes: CP001071_1_1992, CP001071_1_202